One subsystem of EMBL GEMs Bacteroides coprophilus DSM 18228 JCM 13818, a genome-scale metabolic model of Bacteroides coprophilus DSM 18228 JCM 13818: 3 reactions and 3 genes.
The model file names no subsystems; reactions are grouped by the subsystem or pathway that their identifiers have in BiGG, VMH, KEGG or MetaCyc, so a group may be only a fragment of its pathway.

1. Glycine C acetyltransferase  irreversible, EC 2.3.1.37
   L-2-Amino-3-oxobutanoate + CoA => Acetyl-CoA + Glycine  (cytosol)
   Genes: kbl

2. L-allo-Threonine Aldolase, EC 4.1.2.5
   L-Allo-threonine => Acetaldehyde + Glycine  (cytosol)
   Genes: WP_008139797.1

3. Threonine aldolase, EC 4.1.2.5
   L-Threonine => Acetaldehyde + Glycine  (cytosol)
   Genes: WP_008139797.1 or I6J50_RS07990

Subsystem: Glycine, serine, alanine, and threonine metabolism